S73_minglc_871_04-11-2021 (andreas-wagner-uzh/community-assembly-2022): Benzoate degradation
Organism: an organism or community that the file does not name
10 reactions.
The model file names no subsystems; reactions are grouped by the subsystem or pathway that their identifiers have in BiGG, VMH, KEGG or MetaCyc, so a group may be only a fragment of its pathway.

reaction | equation | compartment | EC | gene rule | PMID
2,3-Dihydroxybenzoate carboxy-lyase | 23dhb => CO2 + Catechol | cytosol | - | - | -
benzoate 1,2-dioxygenase | NADH + O2 + H+ + Benzoate => NAD + cis-1,2-dihydroxybenzoate | cytosol | - | - | -
4-oxalocrotonate tautomerase | 2-Hydroxymuconate => 4-Oxalocrotonate | cytosol | - | - | -
4-hydroxybenzoate,NADPH:oxygen oxidoreductase (1-hydroxylating, | NADPH + O2 + H+ + 4hbz => H2O + NADP + CO2 + Quinol | cytosol | - | - | -
4-Hydroxy-4-methyl-2-oxoglutarate pyruvate-lyase | Parapyruvate <=> 2 Pyruvate | cytosol | - | - | -
rxn11610 | H2O + 4-Carboxy-2-hydroxymuconate semialdehyde => for + 4-Methylene-2-oxoglutarate | cytosol | - | - | -
4-Hydroxybenzoate:CoA ligase (AMP-forming) | ATP + CoA + 4hbz => PPi + AMP + 4-Hydroxybenzoyl-CoA | cytosol | - | - | -
3-oxoadipate:NAD+ oxidoreductase | NADH + H+ + Maleylacetate => NAD + 3-Oxoadipate | cytosol | - | - | -
4-Carboxymuconolactone carboxy-lyase | 4-Carboxymuconolactone <=> CO2 + 3-oxoadipate-enol-lactone | cytosol | - | - | -
rxn01191 | NADPH + O2 + H+ + Protocatechuate => H2O + NADP + CO2 + Hydroxyquinol | cytosol | - | - | -